One subsystem of 641147.8 (emmamglass/ProbioticsAndWomensHealth), a genome-scale metabolic model of Simonsiella muelleri ATCC 29453: 3 reactions and 3 genes.
The model file names no subsystems; reactions are grouped by the subsystem or pathway that their identifiers have in BiGG, VMH, KEGG or MetaCyc, so a group may be only a fragment of its pathway.
Identifiers like dfi:AXF13_04710 are KEGG genes, often of other species, which seem to stand in for this genome's matching genes.

1. Phosphoadenylyl-Sulfate Reductase (Thioredoxin), EC 1.8.4.8
   3-phosphoadenylylsulfate + trdrd ⇌ Adenosine 3-5-bisphosphate + H+ + Sulfite + trdox  (cytosol)
   Genes: dfi:AXF13_04710 or mthm:FZP57_04195

2. alkanesulfonate, reduced-FMN:oxygen oxidoreductase, EC 1.14.14.5
   Alkanesulfonate + O2 + FMNH2 ⇌ H2O + FMN + Sulfite + RCHO  (cytosol)
   Genes: pam:PANA_1376

3. L-Homocysteine Hydrogen-Sulfide-Lyase (Deaminating; 2-Oxobutanoate-Forming), EC 4.4.1.2
   H2O + Homocysteine → NH3 + H+ + 2-Oxobutyrate + H2S  (cytosol)

Subsystem: Sulfur metabolism